De Novo Triacylglycerol Biosynthesis TG(8:0/a-17:0/i-18:0) (SMP0110256, PW111299)

Organism: Bos taurus
Category: Metabolic
Propagated by homology from PW038356

Reactions and transport:
1. NADH + Dihydroxyacetone phosphate + Hydrogen Ion => NAD + Glycerol 3-phosphate; enzyme: Glycerol-3-phosphate dehydrogenase [NAD(+)], cytoplasmic (GPD1)
2. Octanoyl-CoA + Glycerol 3-phosphate => Coenzyme A + LPA(8:0/0:0); enzyme: Dihydroxyacetone phosphate acyltransferase (GNPAT)
3. Transport: LPA(8:0/0:0) [Mitochondrial Outer Membrane] => LPA(8:0/0:0) [Endoplasmic Reticulum Membrane]
4. LPA(8:0/0:0) + Anteisoheptadecanoyl-CoA => Coenzyme A + PA(8:0/a-17:0); enzyme: 1-acyl-sn-glycerol-3-phosphate acyltransferase alpha (AGPAT1)
5. PA(8:0/a-17:0) + Water => DG(8:0/a-17:0/0:0) + Phosphate; enzyme: Lipin 1 (LPIN1)
6. DG(8:0/a-17:0/0:0) + Isooctadecanoyl-CoA => Coenzyme A + TG(8:0/a-17:0/i-18:0); enzyme: Diacylglycerol O-acyltransferase 1 (DGAT1)

Linked pathways:
Glycolysis via Dihydroxyacetone phosphate

Proteins:
Glycerol-3-phosphate dehydrogenase [NAD(+)], cytoplasmic (GPD1, Q5EA88); Dihydroxyacetone phosphate acyltransferase (GNPAT, A4IF87); Lipin 1 (LPIN1, E1BPE8); Diacylglycerol O-acyltransferase 1 (DGAT1, Q8MK44); 1-acyl-sn-glycerol-3-phosphate acyltransferase alpha (AGPAT1, Q95JH2)

Metabolites:
Anteisoheptadecanoyl-CoA; Coenzyme A; DG(8:0/a-17:0/0:0); Dihydroxyacetone phosphate; Glycerol 3-phosphate; Hydrogen Ion; Isooctadecanoyl-CoA; LPA(8:0/0:0); NAD; NADH; Octanoyl-CoA; PA(8:0/a-17:0); Phosphate; TG(8:0/a-17:0/i-18:0); Water

Summary:
A triglyceride (TG, triacylglycerol, TAG, or triacylglyceride) is an ester derived from glycerol and three fatty acids. Triglycerides are the main constituents of body fat in humans and other animals, as well as vegetable fat. They are also present in the blood to enable the bidirectional transference of adipose fat and blood glucose from the liver, and are a major component of human skin oils (Wikipedia). De novo biosynthesis of triglycerides is also known as the phosphatidic acid pathway, and it is mainly associated with the liver and adipose tissue. All membrane-localized enzymes are coloured dark green in the image. First, dihydroxyacetone phosphate (or glycerone phosphate) from glycolysis is used by the cytosolic enzyme glycerol-3-phosphate dehydrogenase [NAD(+)] to synthesize sn-glycerol 3-phosphate. Second, the mitochondrial outer membrane enzyme glycerol-3-phosphate acyltransferase esterifies an acyl-group to the sn-1 position of sn-glycerol 3-phosphate to form 1-acyl-sn-glycerol 3-phosphate (lysophosphatidic acid or LPA). The next three steps are localized to the endoplasmic reticulum membrane. The enzyme 1-acyl-sn-glycerol-3-phosphate acyltransferase converts LPA into phosphatidic acid (1,2-diacyl-sn-glycerol 3-phosphate) by esterifying an acyl-group to the sn-2 position of the glycerol backbone. Next, magnesium-dependent phosphatidate phosphatase catalyzes the conversion of phosphatidic acid into diacylglycerol. Last, the enzyme diacylglycerol O-acyltransferase synthesizes triacylglycerol from diacylglycerol and a fatty acyl-CoA.

References:
PMID 8944226